Cell wall biosynthesis in an organism or community that the file does not name
Subsystem of MegaModel for ASV00410 from 2 GCFs (ModelSEED/ProjectNotebooks), a genome-scale metabolic model of an organism or community that the file does not name. It holds 39 reactions and 14 genes.
The model file names no subsystems; reactions are grouped by the subsystem or pathway that their identifiers have in BiGG, VMH, KEGG or MetaCyc, so a group may be only a fragment of its pathway.

reaction | equation | compartment | EC | gene rule | PMID
R07384 | CMP + Plasmenylethanolamine + 2 H+ ⇌ 1-Alkenyl-2-acylglycerol + CDP-ethanolamine(1-) | cytosol | - | g.24438.CDS.650 | -
CDP-glycerol polyglycerophosphate glycerophosphotransferase | N-Acetyl-beta-D-mannosaminyl-1,4-N-acetyl-D- glucosaminyldiphosphoundecaprenol + 45 CDPglycerol ⇌ 45 CMP + 45 H+ + Prenol-45n teichoic acid | cytosol | - | - | -
D-alanine-polyphosphoribitol ligase | Prenol-45n teichoic acid + 45 D-alanine + 45 ATP → Prenol-45n teichoic acid-alanine substituted + 45 AMP + 45 H2O + 45 Diphosphate | cytosol | - | g.24438.CDS.1370 and g.24438.CDS.1646 and g.24438.CDS.1355 and g.24438.CDS.1013 | -
Teichoic acid D-alanine substituted export | Peptidoglycan polymer (n-1 subunits) + Prenol-45n teichoic acid-alanine substituted ⇌ glycerol teichoic acid (n=45), linked, D-ala substituted + Undecaprenyl phosphate | cytosol | - | g.24438.CDS.429 and g.24438.CDS.180 | -
Teichoic acid glucose substituted export | Peptidoglycan polymer (n-1 subunits) + Prenol-45n teichoic acid-glucose substituted ⇌ glycerol teichoic acid (n=45), linked, glucose substituted + Undecaprenyl phosphate | cytosol | - | g.24438.CDS.180 and g.24438.CDS.429 | -
Teichoic acid unsubstituted export | Peptidoglycan polymer (n-1 subunits) + Prenol-45n teichoic acid ⇌ glycerol teichoic acid (n=45), linked, unsubstituted + Undecaprenyl phosphate | cytosol | - | g.24438.CDS.429 and g.24438.CDS.180 | -
Polyglycerol-phosphate alpha-glucosyltransferase | Prenol-45n teichoic acid + 45 UDPglucose ⇌ Prenol-45n teichoic acid-glucose substituted + 45 H+ + 45 UDP | cytosol | - | g.24438.CDS.8 or g.24438.CDS.1040 or g.24438.CDS.942 | -
Hexadecanoyl(palmitoyl)-glycerol-3-phosphate O-acyltransferase | Glycerol 3-phosphate + fa6coa,Iso-C16:0 CoA Isohexadecanoyl-CoA ⇌ 1-hexadecanoyl-sn-glycerol 3-phosphate + CoA | cytosol | - | g.24438.CDS.1802 and g.24438.CDS.601 | -
isoheptadecanoyl-UDP-glucosyltransferase (monoglucosyl) | 1,2-Diisoheptadecanoyl-sn-glycerol + UDPglucose ⇌ H+ + Monoglucosyl-1,2 diisoheptadecanoylglycerol + UDP | cytosol | - | - | -
isoheptadecanoyl-UDP-glucosyltransferase (diglucosyl) | Monoglucosyl-1,2 diisoheptadecanoylglycerol + UDPglucose ⇌ Diglucosyl-1,2 diisoheptadecanoylglycerol + H+ + UDP | cytosol | - | - | -
isoheptadecanoyl-lipoteichoic acid synthesis (n=24), linked, unsubstituted | 24 CDPglycerol + Diglucosyl-1,2 diisoheptadecanoylglycerol ⇌ Isoheptadecanoyllipoteichoic acid (n=24), linked, unsubstituted + 24 CMP + 24 H+ | cytosol | 2.7.8.12 | - | -
Isoheptadecanoyl-lipoteichoic acid synthesis n=24 linked glucose substituted | Isoheptadecanoyllipoteichoic acid (n=24), linked, unsubstituted + 24 UDPglucose ⇌ Isoheptadecanoyllipoteichoic acid (n=24), linked, glucose substituted + 24 H+ + 24 UDP | cytosol | - | g.24438.CDS.942 or g.24438.CDS.1040 or g.24438.CDS.8 | -
Isoheptadecanoyl-lipoteichoic acid synthesis n=24 unlinked D-alanine substituted | 24 D-alanine + 24 ATP + Isoheptadecanoyllipoteichoic acid (n=24), linked, unsubstituted → Isoheptadecanoyllipoteichoic acid (n=24), linked, D-alanine substituted + 24 AMP + 24 H2O + 24 Diphosphate | cytosol | - | g.24438.CDS.1013 | -
isoheptadecanoyl-lipoteichoic acid synthesis (n=24), linked, N-acetylglucosamine substituted | Isoheptadecanoyllipoteichoic acid (n=24), linked, unsubstituted + 24 UDP-N-acetyl-alpha-D-glucosamine(2-) ⇌ Isoheptadecanoyllipoteichoic acid (n=24), linked, N-acetyl-D-glucosamine + 24 H+ + 24 UDP | cytosol | 2.7.8.- | - | -
Peptidoglycan subunit synthesis | Peptidoglycan polymer (n-1 subunits) + H+ + Undecaprenyl-diphospho-N-acetylmuramoyl-(N-acetylglucosamine)-L-ala-D-glu-meso-2,6-diaminopimeloyl-D-ala-D-ala → Peptidoglycan polymer (n subunits) + Undecaprenyl diphosphate + CO2 | cytosol | - | g.24438.CDS.919 or g.24438.CDS.1866 | -
Stearoyl-UDP-glucosyltransferase monoglucosyl | 1,2-Diacyl-sn-glycerol (dioctadecanoyl, n-C18:0) + UDPglucose → H+ + Monoglucosyl-1,2 distearoylglycerol + UDP | cytosol | - | - | -
Stearoyl-UDP-glucosyltransferase diglucosyl | Monoglucosyl-1,2 distearoylglycerol + UDPglucose → Diglucosyl-1,2 distearoylglycerol + H+ + UDP | cytosol | - | - | -
stearoyl-lipoteichoic acid synthesis (n=24), linked, unsubstituted | 24 CDPglycerol + Diglucosyl-1,2 distearoylglycerol ⇌ Stearoyllipoteichoic acid (n=24), linked, unsubstituted + 24 CMP + 24 H+ | cytosol | 2.7.8.12 | - | -
Stearoyl-lipoteichoic acsd synthesis n=24 linked glucose substituted | Stearoyllipoteichoic acid (n=24), linked, unsubstituted + 24 UDPglucose ⇌ Stearoyllipoteichoic acid (n=24), linked, glucose substituted + 24 H+ + 24 UDP | cytosol | - | g.24438.CDS.1040 or g.24438.CDS.942 or g.24438.CDS.8 | -
Stearoyl-lipoteichoic acid synthesis n=24 unlinked D-alanine substituted | 24 D-alanine + 24 ATP + Stearoyllipoteichoic acid (n=24), linked, unsubstituted → Stearoyllipoteichoic acid (n=24), linked, D-alanine substituted + 24 AMP + 24 H2O + 24 Diphosphate | cytosol | - | g.24438.CDS.1013 | -
stearoyl-lipoteichoic acid synthesis (n=24), linked, N-acetylglucosamine substituted | Stearoyllipoteichoic acid (n=24), linked, unsubstituted + 24 UDP-N-acetyl-alpha-D-glucosamine(2-) ⇌ Stearoyllipoteichoic acid (n=24), linked, N-acetyl-D-glucosamine + 24 H+ + 24 UDP | cytosol | 2.7.8.- | - | -
Tetradecanoyl-CoA(myristoyl)-glycerol-3-phosphate O-acyltransferase | Glycerol 3-phosphate + Tetradecanoyl-CoA (n-C14:0CoA) ⇌ 1-tetradecanoyl-sn-glycerol 3-phosphate + CoA | cytosol | - | g.24438.CDS.1802 and g.24438.CDS.601 | -
anteisoheptadecanoyl-lipoteichoic acid synthesis (n=24), linked, unsubstituted | 24 CDPglycerol + Diglucosyl-1,2 dianteisoheptadecanoylglycerol ⇌ Anteisoheptadecanoyllipoteichoic acid (n=24), linked, unsubstituted + 24 CMP + 24 H+ | cytosol | 2.7.8.12 | - | -
Anteisoheptadecanoyl-lipoteichoic acid synthesis n=24 linked glucose substituted | Anteisoheptadecanoyllipoteichoic acid (n=24), linked, unsubstituted + 24 UDPglucose ⇌ Anteisoheptadecanoyllipoteichoic acid (n=24), linked, glucose substituted + 24 H+ + 24 UDP | cytosol | - | g.24438.CDS.8 or g.24438.CDS.1040 or g.24438.CDS.942 | -
Anteisoheptadecanoyl-lipoteichoic acid synthesis n=24 unlinked D-alanine substituted | Anteisoheptadecanoyllipoteichoic acid (n=24), linked, unsubstituted + 24 D-alanine + 24 ATP → Anteisoheptadecanoyllipoteichoic acid (n=24), linked, D-alanine substituted + 24 AMP + 24 H2O + 24 Diphosphate | cytosol | - | g.24438.CDS.1013 | -
anteisoheptadecanoyl-lipoteichoic acid synthesis (n=24), linked, N-acetylglucosamine substituted | Anteisoheptadecanoyllipoteichoic acid (n=24), linked, unsubstituted + 24 UDP-N-acetyl-alpha-D-glucosamine(2-) ⇌ Anteisoheptadecanoyllipoteichoic acid (n=24), linked, N-acetyl-D-glucosamine + 24 H+ + 24 UDP | cytosol | 2.7.8.- | - | -
Myristoyl-lipoteichoic acid synthesis n=24 linked glucose substituted | Myristoyllipoteichoic acid (n=24), linked, unsubstituted + 24 UDPglucose ⇌ Myristoyllipoteichoic acid (n=24), linked, glucose substituted + 24 H+ + 24 UDP | cytosol | - | g.24438.CDS.8 or g.24438.CDS.942 or g.24438.CDS.1040 | -
Palmitoyl-lipoteichoic acid synthesis n=24 linked glucose substituted | Palmitoyllipoteichoic acid (n=24), linked, unsubstituted + 24 UDPglucose ⇌ Palmitoyllipoteichoic acid (n=24), linked, glucose substituted + 24 H+ + 24 UDP | cytosol | - | g.24438.CDS.8 or g.24438.CDS.942 or g.24438.CDS.1040 | -
Anteisopentadecanoyl-lipoteichoic acid synthesis n=24 linked glucose substituted | Anteisopentadecanoyllipoteichoic acid (n=24), linked, unsubstituted + 24 UDPglucose ⇌ Anteisopentadecanoyllipoteichoic acid (n=24), linked, glucose substituted + 24 H+ + 24 UDP | cytosol | - | g.24438.CDS.942 or g.24438.CDS.1040 or g.24438.CDS.8 | -
Isotetradecanoyl-lipoteichoic acid synthesis n=24 linked glucose substituted | Isotetradecanoyllipoteichoic acid (n=24), linked, unsubstituted + 24 UDPglucose ⇌ Isotetradecanoyllipoteichoic acid (n=24), linked, glucose substituted + 24 H+ + 24 UDP | cytosol | - | g.24438.CDS.8 or g.24438.CDS.1040 or g.24438.CDS.942 | -
Isopentadecanoyl-lipoteichoic acid synthesis n=24 linked glucose substituted | Isopentadecanoyllipoteichoic acid (n=24), linked, unsubstituted + 24 UDPglucose ⇌ Isopentadecanoyllipoteichoic acid (n=24), linked, glucose substituted + 24 H+ + 24 UDP | cytosol | - | g.24438.CDS.8 or g.24438.CDS.1040 or g.24438.CDS.942 | -
Isohexadecanoyl-lipoteichoic acid synthesis n=24 linked glucose substituted | Isohexadecanoyllipoteichoic acid (n=24), linked, unsubstituted + 24 UDPglucose ⇌ Isohexadecanoyllipoteichoic acid (n=24), linked, glucose substituted + 24 H+ + 24 UDP | cytosol | - | g.24438.CDS.1040 or g.24438.CDS.942 or g.24438.CDS.8 | -
Myristoyl-lipoteichoic acid synthesis n=24 unlinked D-alanine substituted | 24 D-alanine + 24 ATP + Myristoyllipoteichoic acid (n=24), linked, unsubstituted → Myristoyllipoteichoic acid (n=24), linked, D-alanine substituted + 24 AMP + 24 H2O + 24 Diphosphate | cytosol | - | g.24438.CDS.1013 | -
Palmitoyl-lipoteichoic acid synthesis n=24 unlinked D-alanine substituted | 24 D-alanine + 24 ATP + Palmitoyllipoteichoic acid (n=24), linked, unsubstituted → Palmitoyllipoteichoic acid (n=24), linked, D-alanine substituted + 24 AMP + 24 H2O + 24 Diphosphate | cytosol | - | g.24438.CDS.1013 | -
Anteisopentadecanoyl-lipoteichoic acid synthesis n=24 unlinked D-alanine substituted | Anteisopentadecanoyllipoteichoic acid (n=24), linked, unsubstituted + 24 D-alanine + 24 ATP → Anteisopentadecanoyllipoteichoic acid (n=24), linked, D-alanine substituted + 24 AMP + 24 H2O + 24 Diphosphate | cytosol | - | g.24438.CDS.1013 | -
Isotetradecanoyl-lipoteichoic acid synthesis n=24 unlinked D-alanine substituted | 24 D-alanine + 24 ATP + Isotetradecanoyllipoteichoic acid (n=24), linked, unsubstituted → Isotetradecanoyllipoteichoic acid (n=24), linked, D-alanine substituted + 24 AMP + 24 H2O + 24 Diphosphate | cytosol | - | g.24438.CDS.1013 | -
Isopentadecanoyl-lipoteichoic acid synthesis n=24 unlinked D-alanine substituted | 24 D-alanine + 24 ATP + Isopentadecanoyllipoteichoic acid (n=24), linked, unsubstituted → Isopentadecanoyllipoteichoic acid (n=24), linked, D-alanine substituted + 24 AMP + 24 H2O + 24 Diphosphate | cytosol | - | g.24438.CDS.1013 | -
Isohexadecanoyl-lipoteichoic acid synthesis n=24 unlinked D-alanine substituted | 24 D-alanine + 24 ATP + Isohexadecanoyllipoteichoic acid (n=24), linked, unsubstituted → Isohexadecanoyllipoteichoic acid (n=24), linked, D-alanine substituted + 24 AMP + 24 H2O + 24 Diphosphate | cytosol | - | g.24438.CDS.1013 | -
Minor teichoic acid synthesis (n=30) | 30 UDP-N-acetyl-D-galactosamine(2-) + H2O + 30 UDPglucose ⇌ minor teichoic acid (acetylgalactosamine glucose phosphate, n=30) + 30 UDP + 30 UMP | cytosol | - | - | -